Gut microbiome atlas model msp_0113: Reactions with no subsystem (part 3 of 3)
Organism: Blautia producta 2 (metagenomic species pangenome msp_0113)
453 reactions.

- NADH + H+ + Chinone => NAD + Quinol in the cytosol. NADH:quinone oxidoreductase (EC 1.6.5.2), no gene assigned.
- AMP + Riboflavin cyclic-4',5'-phosphate => FAD in the cytosol. FAD AMP-lyase (cyclic-FMN-forming) (EC 4.6.1.15), no gene assigned.
- 2 GTP <=> 2 PPi + cdiGMP in the cytosol. rxn07846 (EC 4.6.1.-), no gene assigned.
- NADPH + H+ + 3-oxo-cis-dodec-5-enoyl-[acyl-carrier protein] => NADP + (R)-3-hydroxy-cis-dodec-5-enoyl-[acyl-carrier protein] in the cytosol. 3-oxoacyl-[acyl-carrier-protein] reductase (n-C12:1) (EC 1.1.1.100), no gene assigned.
- NADPH + H+ + 3-oxo-cis-myristol-7-eoyl-[acyl-carrier protein] => NADP + (R)-3-hydroxy-cis-myristol-7-eoyl-[acyl-carrier protein] in the cytosol. 3-oxoacyl-[acyl-carrier-protein] reductase (n-C14:1) (EC 1.1.1.100), no gene assigned.
- NADPH + H+ + 3-oxo-cis-palm-9-eoyl-[acyl-carrier protein] => NADP + (R)-3-hydroxy-cis-palm-9-eoyl-[acyl-carrier protein] in the cytosol. 3-oxoacyl-[acyl-carrier-protein] reductase (n-C16:1) (EC 1.1.1.100), no gene assigned.
- NADPH + H+ + 3-Oxooctadecanoyl-[acyl-carrier protein] => NADP + R-3-Hydroxyoctadecanoyl-acyl-carrierprotein- in the cytosol. 3-oxoacyl-[acyl-carrier-protein] reductase (n-C18:0) (EC 1.1.1.100), no gene assigned.
- NADPH + H+ + 3-oxo-cis-vacc-11-enoyl-[acyl-carrier protein] => NADP + (R)-3-hydroxy-cis-vacc-11-enoyl-[acyl-carrier protein] in the cytosol. 3-oxoacyl-[acyl-carrier-protein] reductase (n-C18:1) (EC 1.1.1.100), no gene assigned.
- NADPH + H+ + Acetoacetyl-ACP => NADP + (R)-3-Hydroxyacyl-[acyl-carrier protein] in the cytosol. 3-oxoacyl-[acyl-carrier-protein] reductase (n-C4:0) (EC 1.1.1.100), no gene assigned.
- H2O + Arbutin-6P => D-glucose-6-phosphate + Quinol in the cytosol. Arbutin 6-phosphate glucohydrolase (EC 3.2.1.86), no gene assigned.
- S-Adenosyl-L-methionine + S + Dethiobiotin => L-Methionine + H+ + BIOT + 5'-Deoxyadenosine in the cytosol. Biotin synthase (EC 2.8.1.6), no gene assigned.
- 2 S-Adenosyl-L-methionine + Phosphatidylglycerol dihexadec-9-enoyl => 2 S-Adenosyl-homocysteine + 2 H+ + cyclopropane phosphatidylglycerol dihexadec-9,10-cyclo-anoyl in the cytosol. cyclopropane fatty acid synthase (Phosphatidylglycerol, n-C16:0) (EC 2.1.1.79), no gene assigned.
- 2 S-Adenosyl-L-methionine + Phosphatidylglycerol dioctadec-11-enoyl => 2 S-Adenosyl-homocysteine + 2 H+ + cyclopropane phosphatidylglycerol dioctadec-11,12-cyclo-anoyl in the cytosol. cyclopropane fatty acid synthase (Phosphatidylglycerol, n-C18:0) (EC 2.1.1.79), no gene assigned.
- ATP + 1,2-Diacyl-sn-glycerol didodecanoyl => ADP + 1,2-didodecanoyl-sn-glycerol 3-phosphate in the cytosol. diacylglycerol kinase (n-C12:0) (EC 2.7.1.107), no gene assigned.
- ATP + 1,2-Diacyl-sn-glycerol ditetradecanoyl => ADP + 1,2-ditetradecanoyl-sn-glycerol 3-phosphate in the cytosol. diacylglycerol kinase (n-C14:0) (EC 2.7.1.107), no gene assigned.
- ATP + 1,2-Diacyl-sn-glycerol ditetradec-7-enoyl => ADP + 1,2-ditetradec-7-enoyl-sn-glycerol 3-phosphate in the cytosol. diacylglycerol kinase (n-C14:1) (EC 2.7.1.107), no gene assigned.
- ATP + 1,2-Diacyl-sn-glycerol dihexadecanoyl => ADP + 1,2-dihexadecanoyl-sn-glycerol 3-phosphate in the cytosol. diacylglycerol kinase (n-C16:0) (EC 2.7.1.107), no gene assigned.
- ATP + 1,2-Diacyl-sn-glycerol dihexadec-9-enoyl => ADP + 1,2-dihexadec-9-enoyl-sn-glycerol 3-phosphate in the cytosol. diacylglycerol kinase (n-C16:1) (EC 2.7.1.107), no gene assigned.
- ATP + 1,2-Diacyl-sn-glycerol dioctadecanoyl => ADP + 1,2-dioctadecanoyl-sn-glycerol 3-phosphate in the cytosol. diacylglycerol kinase (n-C18:0) (EC 2.7.1.107), no gene assigned.
- ATP + 1,2-Diacyl-sn-glycerol dioctadec-11-enoyl => ADP + 1,2-dioctadec-11-enoyl-sn-glycerol 3-phosphate in the cytosol. diacylglycerol kinase (n-C18:1) (EC 2.7.1.107), no gene assigned.
- NADH + H+ + trans-3-cis-5-dodecenoyl-[acyl-carrier protein] => NAD + cis-dodec-5-enoyl-[acyl-carrier protein] in the cytosol. enoyl-[acyl-carrier-protein] reductase (NADH) (n-C12:1) (EC 1.3.1.9), no gene assigned.
- NADH + H+ + trans-3-cis-7-myristoleoyl-[acyl-carrier protein] => NAD + Tetradecenoyl-ACP in the cytosol. enoyl-[acyl-carrier-protein] reductase (NADH) (n-C14:1) (EC 1.3.1.9), no gene assigned.
- NADH + H+ + trans-3-cis-9-palmitoleoyl-[acyl-carrier protein] => NAD + Hexadecenoyl-ACP in the cytosol. enoyl-[acyl-carrier-protein] reductase (NADH) (n-C16:1) (EC 1.3.1.9), no gene assigned.
- NADH + H+ + trans-octadec-2-enoyl-[acyl-carrier protein] => NAD + Octadecanoyl-ACP in the cytosol. enoyl-[acyl-carrier-protein] reductase (NADH) (n-C18:0) (EC 1.3.1.9), no gene assigned.
- NADH + H+ + trans-3-cis-11-vacceoyl-[acyl-carrier protein] => NAD + Octadecenoyl-ACP in the cytosol. enoyl-[acyl-carrier-protein] reductase (NADH) (n-C18:1) (EC 1.3.1.9), no gene assigned.
- ATP + CoA + H+ + Decanoate => PPi + AMP + Decanoyl-CoA in the cytosol. fatty-acid-CoA ligase (decanoate transport via vectoral Co-A coupling) (EC 6.2.1.3), no gene assigned.
- ATP + CoA + H+ + Hexanoate => PPi + AMP + Hexanoyl-CoA in the cytosol. fatty-acid-CoA ligase (hexanoate transport via vectoral Co-A coupling) (EC 6.2.1.3), no gene assigned.
- ATP + CoA + H+ + octanoate => PPi + AMP + Octanoyl-CoA in the cytosol. fatty-acid-CoA ligase (octanoate transport via vectoral Co-A coupling) (EC 6.2.1.3), no gene assigned.
- H2O + Glycerophosphoserine => L-Serine + Glycerol-3-phosphate in the cytosol. Glycerophosphodiester phosphodiesterase (Glycerophosphoserine) (EC 3.1.4.46), no gene assigned.
- L-Serine + CDP-diacylglycerol => CMP + phosphatidylserine (Ecoli) in the cytosol. Phosphatidylserine syntase (Ecoli) (EC 2.7.8.8), no gene assigned.
- H+ + phosphatidylserine (Ecoli) => CO2 + Phosphatidylethanolamine (Ecoli) in the cytosol. Phosphatidylserine decarboxylase (Ecoli) (EC 4.1.1.65), no gene assigned.
- H2O + 1-Acyl-sn-glycero-3-phosphoethanolamine dodecanoyl => H+ + Glycerophosphoethanolamine + ddca in the cytosol. Lysophospholipase L1 (2-acylglycerophosphoethanolamine, n-C12:0) (periplasm) (EC 3.1.1.5), no gene assigned.
- H2O + 1-Acyl-sn-glycero-3-phosphoethanolamine tetradecanoyl => H+ + Glycerophosphoethanolamine + Myristic acid in the cytosol. Lysophospholipase L1 (2-acylglycerophosphoethanolamine, n-C14:0) (periplasm) (EC 3.1.1.5), no gene assigned.
- H2O + 1-Acyl-sn-glycero-3-phosphoethanolamine tetradec-7-enoyl => H+ + Glycerophosphoethanolamine + tetradecenoate in the cytosol. Lysophospholipase L1 (2-acylglycerophosphoethanolamine, n-C14:1) (periplasm) (EC 3.1.1.5), no gene assigned.
- H2O + 1-Acyl-sn-glycero-3-phosphoethanolamine hexadecanoyl => H+ + Palmitate + Glycerophosphoethanolamine in the cytosol. Lysophospholipase L1 (2-acylglycerophosphoethanolamine, n-C16:0) (periplasm) (EC 3.1.1.5), no gene assigned.
- H2O + 1-Acyl-sn-glycero-3-phosphoethanolamine hexadec-9-enoyl => H+ + Glycerophosphoethanolamine + hexadecenoate in the cytosol. Lysophospholipase L1 (2-acylglycerophosphoethanolamine, n-C16:1) (periplasm) (EC 3.1.1.5), no gene assigned.
- H2O + H+ + L-2-Lysophosphatidylethanolamine => Glycerophosphoethanolamine + ocdca in the cytosol. Lysophospholipase L1 (2-acylglycerophosphoethanolamine, n-C18:0) (periplasm) (EC 3.1.1.5), no gene assigned.
- H2O + L-2-Lysophosphatidylethanolamine => H+ + Glycerophosphoethanolamine + octadecenoate in the cytosol. Lysophospholipase L1 (2-acylglycerophosphoethanolamine, n-C18:1) (periplasm) (EC 3.1.1.5), no gene assigned.
- H2O + 1-Acyl-sn-glycero-3-phosphoglycerol dodecanoyl => H+ + ddca + Glycerophosphoglycerol in the cytosol. Lysophospholipase L1 (2-acylglycerophosphoglycerol, n-C12:0) (periplasm) (EC 3.1.1.5), no gene assigned.
- H2O + Glycerophosphoglycerol => Glycerol-3-phosphate + Glycerol in the cytosol. Glycerophosphodiester phosphodiesterase (Glycerophosphoglycerol) (EC 3.1.4.46), no gene assigned.
- H2O + 1-Acyl-sn-glycero-3-phosphoglycerol tetradecanoyl => H+ + Glycerophosphoglycerol + Myristic acid in the cytosol. Lysophospholipase L1 (2-acylglycerophosphoglycerol, n-C14:0) (periplasm) (EC 3.1.1.5), no gene assigned.
- H2O + 1-Acyl-sn-glycero-3-phosphoglycerol tetradec-7-enoyl => H+ + Glycerophosphoglycerol + tetradecenoate in the cytosol. Lysophospholipase L1 (2-acylglycerophosphoglycerol, n-C14:1) (periplasm) (EC 3.1.1.5), no gene assigned.
- H2O + 1-Acyl-sn-glycero-3-phosphoglycerol hexadecanoyl => H+ + Palmitate + Glycerophosphoglycerol in the cytosol. Lysophospholipase L1 (2-acylglycerophosphoglycerol, n-C16:0) (periplasm) (EC 3.1.1.5), no gene assigned.
- H2O + 1-Acyl-sn-glycero-3-phosphoglycerol hexadec-9-enoyl => H+ + Glycerophosphoglycerol + hexadecenoate in the cytosol. Lysophospholipase L1 (2-acylglycerophosphoglycerol, n-C16:1) (periplasm) (EC 3.1.1.5), no gene assigned.
- H2O + 1-Acyl-sn-glycero-3-phosphoglycerol octadecanoyl => H+ + ocdca + Glycerophosphoglycerol in the cytosol. Lysophospholipase L1 (2-acylglycerophosphoglycerol, n-C18:0) (periplasm) (EC 3.1.1.5), no gene assigned.
- H2O + 1-Acyl-sn-glycero-3-phosphoglycerol octadec-11-enoyl => H+ + Glycerophosphoglycerol + octadecenoate in the cytosol. Lysophospholipase L1 (2-acylglycerophosphoglycerol, n-C18:1) (periplasm) (EC 3.1.1.5), no gene assigned.
- H2O + 2-dodecanoyl-sn-glycerol 3-phosphate => H+ + Glycerol-3-phosphate + ddca in the cytosol. Lysophospholipase L2 (2-acylglycerophosphotidate, n-C12:0) (EC 3.1.1.5), no gene assigned.
- H2O + 2-tetradecanoyl-sn-glycerol 3-phosphate => H+ + Glycerol-3-phosphate + Myristic acid in the cytosol. Lysophospholipase L2 (2-acylglycerophosphotidate, n-C14:0) (EC 3.1.1.5), no gene assigned.
- H2O + 2-tetradec-7-enoyl-sn-glycerol 3-phosphate => H+ + Glycerol-3-phosphate + tetradecenoate in the cytosol. Lysophospholipase L2 (2-acylglycerophosphotidate, n-C14:1) (EC 3.1.1.5), no gene assigned.
- H2O + 2-hexadecanoyl-sn-glycerol 3-phosphate => H+ + Glycerol-3-phosphate + Palmitate in the cytosol. Lysophospholipase L2 (2-acylglycerophosphotidate, n-C16:0) (EC 3.1.1.5), no gene assigned.
- H2O + 2-hexadec-9-enoyl-sn-glycerol 3-phosphate => H+ + Glycerol-3-phosphate + hexadecenoate in the cytosol. Lysophospholipase L2 (2-acylglycerophosphotidate, n-C16:1) (EC 3.1.1.5), no gene assigned.
- H2O + 2-octadecanoyl-sn-glycerol 3-phosphate => H+ + Glycerol-3-phosphate + ocdca in the cytosol. Lysophospholipase L2 (2-acylglycerophosphotidate, n-C18:0) (EC 3.1.1.5), no gene assigned.
- H2O + 2-octadec-11-enoyl-sn-glycerol 3-phosphate => H+ + Glycerol-3-phosphate + octadecenoate in the cytosol. Lysophospholipase L2 (2-acylglycerophosphotidate, n-C18:1) (EC 3.1.1.5), no gene assigned.
- H2O + 2-Acyl-sn-glycero-3-phosphoethanolamine dodecanoyl => H+ + Glycerophosphoethanolamine + ddca in the cytosol. Lysophospholipase L2 (2-acylglycerophosphoethanolamine, n-C12:0) (EC 3.1.1.5), no gene assigned.
- H2O + 2-Acyl-sn-glycero-3-phosphoethanolamine tetradecanoyl => H+ + Glycerophosphoethanolamine + Myristic acid in the cytosol. Lysophospholipase L2 (2-acylglycerophosphoethanolamine, n-C14:0) (EC 3.1.1.5), no gene assigned.
- H2O + 2-Acyl-sn-glycero-3-phosphoethanolamine tetradec-7-enoyl => H+ + Glycerophosphoethanolamine + tetradecenoate in the cytosol. Lysophospholipase L2 (2-acylglycerophosphoethanolamine, n-C14:1) (EC 3.1.1.5), no gene assigned.
- H2O + 2-Acyl-sn-glycero-3-phosphoethanolamine (n-C16:0) => H+ + Palmitate + Glycerophosphoethanolamine in the cytosol. Lysophospholipase L2 (2-acylglycerophosphoethanolamine, n-C16:0) (EC 3.1.1.5), no gene assigned.
- H2O + 2-Acyl-sn-glycero-3-phosphoethanolamine hexadec-9-enoyl => H+ + Glycerophosphoethanolamine + hexadecenoate in the cytosol. Lysophospholipase L2 (2-acylglycerophosphoethanolamine, n-C16:1) (EC 3.1.1.5), no gene assigned.
- H2O + 2-Acyl-sn-glycero-3-phosphoethanolamine (n-C18:0) => H+ + Glycerophosphoethanolamine + ocdca in the cytosol. Lysophospholipase L2 (2-acylglycerophosphoethanolamine, n-C18:0) (EC 3.1.1.5), no gene assigned.
- H2O + 2-Acyl-sn-glycero-3-phosphoethanolamine octadec-11-enoyl => H+ + Glycerophosphoethanolamine + octadecenoate in the cytosol. Lysophospholipase L2 (2-acylglycerophosphoethanolamine, n-C18:1) (EC 3.1.1.5), no gene assigned.
- H2O + 2-Acyl-sn-glycero-3-phosphoglycerol dodecanoyl => H+ + ddca + Glycerophosphoglycerol in the cytosol. Lysophospholipase L2 (2-acylglycerophosphoglycerol, n-C12:0) (EC 3.1.1.5), no gene assigned.
- H2O + 2-Acyl-sn-glycero-3-phosphoglycerol tetradecanoyl => H+ + Glycerophosphoglycerol + Myristic acid in the cytosol. Lysophospholipase L2 (2-acylglycerophosphoglycerol, n-C14:0) (EC 3.1.1.5), no gene assigned.
- H2O + 2-Acyl-sn-glycero-3-phosphoglycerol tetradec-7-enoyl => H+ + Glycerophosphoglycerol + tetradecenoate in the cytosol. Lysophospholipase L2 (2-acylglycerophosphoglycerol, n-C14:1) (EC 3.1.1.5), no gene assigned.
- H2O + 2-Acyl-sn-glycero-3-phosphoglycerol hexadecanoyl => H+ + Palmitate + Glycerophosphoglycerol in the cytosol. Lysophospholipase L2 (2-acylglycerophosphoglycerol, n-C16:0) (EC 3.1.1.5), no gene assigned.
- H2O + 2-Acyl-sn-glycero-3-phosphoglycerol hexadec-9-enoyl => H+ + Glycerophosphoglycerol + hexadecenoate in the cytosol. Lysophospholipase L2 (2-acylglycerophosphoglycerol, n-C16:1) (EC 3.1.1.5), no gene assigned.
- H2O + 2-Acyl-sn-glycero-3-phosphoglycerol octadecanoyl => H+ + ocdca + Glycerophosphoglycerol in the cytosol. Lysophospholipase L2 (2-acylglycerophosphoglycerol, n-C18:0) (EC 3.1.1.5), no gene assigned.
- H2O + 2-Acyl-sn-glycero-3-phosphoglycerol octadec-11-enoyl => H+ + Glycerophosphoglycerol + octadecenoate in the cytosol. Lysophospholipase L2 (2-acylglycerophosphoglycerol, n-C18:1) (EC 3.1.1.5), no gene assigned.
- H2O + two disacharide linked murein units, pentapeptide crosslinked tetrapeptide (A2pm->D-ala) (middle of chain) <=> Ala-Ala + two disacharide linked murein units, tripeptide crosslinked tetrapeptide (A2pm->D-ala) (middle of chain) in the cytosol. murein L,D-carboxypeptidase (murein5px4p) (periplasm) (EC 3.4.17.13), no gene assigned.
- H2O + two linked disacharide pentapeptide murein units (uncrosslinked, middle of chain) <=> Ala-Ala + two linked disacharide pentapeptide and tripeptide murein units (uncrosslinked, middle of chain) in the cytosol. murein L,D-carboxypeptidase (murein5p5p) (periplasm) (EC 3.4.17.13), no gene assigned.
- H2O + dIMP => Phosphate + H+ + Deoxyinosine in the cytosol. 5'-nucleotidase (dIMP) (EC 3.1.3.5), no gene assigned.
- H2O + GTP => H+ + Guanosine + Triphosphate in the cytosol. Nucleoside triphosphate tripolyhydrolase (EC 3.1.5.1), no gene assigned.
- ATP + Phosphate + H+ <=> ADP + PPi in the cytosol. polyphosphate kinase (EC 2.7.4.1), no gene assigned.
- H2O + ATP + GTP + Sulfate => Phosphate + PPi + GDP + APS in the cytosol. Sulfate adenyltransferase (EC 2.7.7.4), no gene assigned.
- H2O + UDP-N-acetylglucosamine => UMP + N-Acetyl-D-glucosamine1-phosphate in the cytosol. UDP-N-acetyl-D-glucosamine pyrophosphohydrolase (periplasm) (EC 3.6.1.45), no gene assigned.
- H2O + UDP-galactose => UMP + D-Galactose 1-phosphate in the cytosol. UDPgalactose pyrophosphohydrolase (EC 3.6.1.45), no gene assigned.
- H2O + UDPglucuronate => UMP + D-Glucuronate 1-phosphate in the cytosol. UDP-D-glucuronate pyrophosphohydrolase (periplasm) (EC 3.6.1.45), no gene assigned.
- NADH + H+ + L-Sorbose => NAD + D-Gulitol in the cytosol. L-sorbitol dehydrogenase (L-sorbose-producing) (EC 1.1.1.14), no gene assigned.
- Amylose <=> Glycogen in the cytosol. 1,4-alpha-glucan branching enzyme (EC 2.4.1.18), no gene assigned.
- Phosphate + H+ + Glycogen <=> Glucose-1-phosphate + glycogen(n-1) in the cytosol. cpd00155 phosphorylase (EC 2.4.1.1), no gene assigned.
- Phosphate + H+ + branching glycogen <=> Glucose-1-phosphate + glycogen(n-1)branch in the cytosol. glycogen phosphorylase (EC 2.4.1.1), no gene assigned.
- ADPglucose + glycogen(n-1) <=> ADP + Glycogen in the cytosol. glycogen synthase (ADPGlc) (EC 2.4.1.21), no gene assigned.
- Glycogen <=> branching glycogen in the cytosol. 1,4-alpha-glucan branching enzyme (glycogen -> bglycogen) (EC 2.4.1.18), no gene assigned.
- NADH + L-Glutamyl 5-phosphate <=> NAD + Phosphate + L-Glutamate5-semialdehyde in the cytosol. glutamate-5-semialdehyde dehydrogenase (EC 1.2.1.41), no gene assigned.
- ATP + CoA + H+ + hexacosanoate => PPi + AMP + Hexacosanoyl-CoA in the cytosol. fatty-acid--CoA ligase (n-C26:0), peroxisomal (EC 6.2.1.3), no gene assigned.
- ATP + CoA + H+ + tetracosanoate => PPi + AMP + Lignoceroyl-CoA in the cytosol. fatty-acid--CoA ligase (n-C24:0), peroxisomal (EC 6.2.1.3), no gene assigned.
- ATP + CoA + H+ + octadecynoate => PPi + AMP + Octadecynoyl-CoA in the cytosol. fatty-acid--CoA ligase (octadecynoate) (EC 6.2.1.3), no gene assigned.
- S + Dethiobiotin => 2 H+ + BIOT in the cytosol. biotin synthase (EC 2.8.1.6), no gene assigned.
- AIR => Phosphate + Glycolaldehyde + Toxopyrimidine in the cytosol. 4-amino-5-hydroxymethyl-2-methylpyrimidine synthetase, no gene assigned.
- 2,3-Dihydroxy-3-methylvalerate => H2O + (R)-2-Oxo-3-methylpentanoate in the cytosol. dihydroxy-acid dehydratase (2,3-dihydroxy-3-methylpentanoate) (EC 4.2.1.9), no gene assigned.
- Starch <=> Dextrin in the cytosol. alpha-amylase (EC 3.2.1.1), no gene assigned.
- 2 H2O + Arabinan <=> 3 L-Arabinose in the cytosol. alpha-N-arabinofuranosidase (EC 3.2.1.55), no gene assigned.
- H2O + Salicin-6P => D-glucose-6-phosphate + Saligenin in the cytosol. Salicin 6-phosphate glucohydrolase (EC 3.2.1.86), no gene assigned.
- H2O + 1,4-beta-D-Xylan <=> Xylose in the cytosol. xylan 1,4-beta-xylosidase (EC 3.2.1.37), no gene assigned.
- ATP + CoA + Fatty acid (Iso-C16:1) => PPi + AMP + Iso-C16:1 CoA in the cytosol. fatty-acid--CoA ligase (Iso-C16:1) (EC 6.2.1.3), no gene assigned.
- ATP + CoA + Fatty acid (Anteiso-C17:1) => PPi + AMP + Anteiso-C17:1 CoA in the cytosol. fatty-acid--CoA ligase (anteiso-C17:1) (EC 6.2.1.3), no gene assigned.
- ATP + CoA + Fatty acid (Iso-C17:1) => PPi + AMP + Iso-C17:1 CoA in the cytosol. fatty-acid--CoA ligase (Iso-C17:1) (EC 6.2.1.3), no gene assigned.
- H2O + CMP + H+ => NH3 + UMP in the cytosol. dCMP deaminase (CMP) (EC 3.5.4.12), no gene assigned.
- NAD + TTP => NADP + dTDP in the cytosol. NAD kinase (dTTP) (EC 2.7.1.23), no gene assigned.
- H2O + ATP + Cbl <=> Phosphate + PPi + Calomide in the cytosol. cob(I)alamin adenosyltransferase (EC 2.5.1.17), no gene assigned.
- 45 CDPglycerol + N-Acetyl-beta-D-mannosaminyl-1,4-N-acetyl-D- glucosaminyldiphosphoundecaprenol => 45 CMP + Prenol-45n teichoic acid in the cytosol. CDP-glycerol:poly(glycerophosphate) glycerophosphotransferase (EC 2.7.8.12), no gene assigned.
- Prenol-45n teichoic acid + Peptidoglycan polymer (n-1 subunits) => Undecaprenylphosphate + glycerol teichoic acid (n=45), linked, unsubstituted in the cytosol. Teichoic acid (unsubstituted) export (EC 3.6.3.40), no gene assigned.
- CO2 + Diisoheptadecanoylphosphatidylethanolamine => 2 H+ + Diisoheptadecanoylphosphatidylserine in the cytosol. isoheptadecanoyl-phosphatidylserine decarboxylase (EC 4.1.1.65), no gene assigned.
- CO2 + Dianteisoheptadecanoylphosphatidylethanolamine => 2 H+ + Dianteisoheptadecanoylphosphatidylserine in the cytosol. anteisoheptadecanoyl-phosphatidylserine decarboxylase (EC 4.1.1.65), no gene assigned.
- CO2 + Diisotetradecanoylphosphatidylethanolamine => 2 H+ + Diisotetradecanoylphosphatidylserine in the cytosol. isotetradecanoyl-phosphatidylserine decarboxylase (EC 4.1.1.65), no gene assigned.
- CO2 + Diisopentadecanoylphosphatidylethanolamine => 2 H+ + Diisopentadecanoylphosphatidylserine in the cytosol. isopentadecanoyl-phosphatidylserine decarboxylase (EC 4.1.1.65), no gene assigned.
- CO2 + Dianteisopentadecanoylphosphatidylethanolamine => 2 H+ + Dianteisopentadecanoylphosphatidylserine in the cytosol. anteisopentadecanoyl-phosphatidylserine decarboxylase (EC 4.1.1.65), no gene assigned.
- CO2 + Diisohexadecanoylphosphatidylethanolamine => 2 H+ + Diisohexadecanoylphosphatidylserine in the cytosol. isohexadecanoyl-phosphatidylserine decarboxylase (EC 4.1.1.65), no gene assigned.
- ATP + 1,2-Diisoheptadecanoyl-sn-glycerol => ADP + 1,2-diisoheptadecanoyl-sn-glycerol 3-phosphate in the cytosol. isoheptadecanoyl-Diacylglycerol kinase (EC 2.7.1.107), no gene assigned.
- ATP + 1,2-Dianteisoheptadecanoyl-sn-glycerol => ADP + 1,2-dianteisoheptadecanoyl-sn-glycerol 3-phosphate in the cytosol. anteisoheptadecanoyl-Diacylglycerol kinase (EC 2.7.1.107), no gene assigned.
- ATP + 1,2-Diisotetradecanoyl-sn-glycerol => ADP + 1,2-diisotetradecanoyl-sn-glycerol 3-phosphate in the cytosol. isotetradecanoyl-Diacylglycerol kinase (EC 2.7.1.107), no gene assigned.
- ATP + 1,2-Diisopentadecanoyl-sn-glycerol => ADP + 1,2-diisopentadecanoyl-sn-glycerol 3-phosphate in the cytosol. isopentadecanoyl-Diacylglycerol kinase (EC 2.7.1.107), no gene assigned.
- ATP + 1,2-Dianteisopentadecanoyl-sn-glycerol => ADP + 1,2-dianteisopentadecanoyl-sn-glycerol 3-phosphate in the cytosol. anteisopentadecanoyl-Diacylglycerol kinase (EC 2.7.1.107), no gene assigned.
- ATP + 1,2-Diisohexadecanoyl-sn-glycerol => ADP + 1,2-diisohexadecanoyl-sn-glycerol 3-phosphate in the cytosol. isohexadecanoyl-Diacylglycerol kinase (EC 2.7.1.107), no gene assigned.
- 24 CDPglycerol + Diglucosyl-1,2 dipalmitoylglycerol => 24 CMP + Palmitoyllipoteichoic acid (n=24), linked, unsubstituted in the cytosol. palmitoyl-lipoteichoic acid synthesis (n=24), linked, unsubstituted (EC 2.7.8.12), no gene assigned.
- 24 CDPglycerol + Diglucosyl-1,2 dimyristoylglycerol => 24 CMP + Myristoyllipoteichoic acid (n=24), linked, unsubstituted in the cytosol. myristoyl-lipoteichoic acid synthesis (n=24), linked, unsubstituted (EC 2.7.8.12), no gene assigned.
- 24 CDPglycerol + Diglucosyl-1,2 distearoylglycerol => 24 CMP + Stearoyllipoteichoic acid (n=24), linked, unsubstituted in the cytosol. stearoyl-lipoteichoic acid synthesis (n=24), linked, unsubstituted (EC 2.7.8.12), no gene assigned.
- 24 CDPglycerol + Diglucosyl-1,2 diisoheptadecanoylglycerol => 24 CMP + Isoheptadecanoyllipoteichoic acid (n=24), linked, unsubstituted in the cytosol. isoheptadecanoyl-lipoteichoic acid synthesis (n=24), linked, unsubstituted (EC 2.7.8.12), no gene assigned.
- 24 CDPglycerol + Diglucosyl-1,2 dianteisoheptadecanoylglycerol => 24 CMP + Anteisoheptadecanoyllipoteichoic acid (n=24), linked, unsubstituted in the cytosol. anteisoheptadecanoyl-lipoteichoic acid synthesis (n=24), linked, unsubstituted (EC 2.7.8.12), no gene assigned.
- 24 CDPglycerol + Diglucosyl-1,2 diisotetradecanoylglycerol => 24 CMP + Isotetradecanoyllipoteichoic acid (n=24), linked, unsubstituted in the cytosol. isotetradecanoyl-lipoteichoic acid synthesis (n=24), linked, unsubstituted (EC 2.7.8.12), no gene assigned.
- 24 CDPglycerol + Diglucosyl-1,2 diisopentadecanoylglycerol => 24 CMP + Isopentadecanoyllipoteichoic acid (n=24), linked, unsubstituted in the cytosol. isopentadecanoyl-lipoteichoic acid synthesis (n=24), linked, unsubstituted (EC 2.7.8.12), no gene assigned.
- 24 CDPglycerol + Diglucosyl-1,2 dianteisopentadecanoylglycerol => 24 CMP + Anteisopentadecanoyllipoteichoic acid (n=24), linked, unsubstituted in the cytosol. anteisopentadecanoyl-lipoteichoic acid synthesis (n=24), linked, unsubstituted (EC 2.7.8.12), no gene assigned.
- 24 CDPglycerol + Diglucosyl-1,2 diisohexadecanoylglycerol => 24 CMP + Isohexadecanoyllipoteichoic acid (n=24), linked, unsubstituted in the cytosol. isohexadecanoyl-lipoteichoic acid synthesis (n=24), linked, unsubstituted (EC 2.7.8.12), no gene assigned.
- ATP + CoA + H+ + fa1 => PPi + AMP + Iso-C14:0 CoA in the cytosol. fatty-acid--CoA ligase (Iso-C14:0) (EC 6.2.1.3), no gene assigned.
- ATP + CoA + H+ + fa4 => PPi + AMP + Anteiso-C15:0 CoA in the cytosol. fatty-acid--CoA ligase (anteiso-C15:0) (EC 6.2.1.3), no gene assigned.
- ATP + CoA + H+ + fa3 => PPi + AMP + Iso-C15:0 CoA in the cytosol. fatty-acid--CoA ligase (Iso-C15:0) (EC 6.2.1.3), no gene assigned.
- ATP + CoA + H+ + fa6 => PPi + AMP + Iso-C16:0 CoA in the cytosol. fatty-acid--CoA ligase (Iso-C16:0) (EC 6.2.1.3), no gene assigned.
- ATP + CoA + H+ + fa12 => PPi + AMP + Anteiso-C17:0 CoA in the cytosol. fatty-acid--CoA ligase (anteiso-C17:0) (EC 6.2.1.3), no gene assigned.
- ATP + CoA + H+ + fa11 => PPi + AMP + Iso-C17:0 CoA in the cytosol. fatty-acid--CoA ligase (Iso-C17:0) (EC 6.2.1.3), no gene assigned.
- S-Adenosyl-L-methionine + tRNA uridine => S-Adenosyl-homocysteine + H+ + tRNA containing thymine in the cytosol. S-Adenosyl-L-methionine:tRNA (uracil-5-)-methyltransferase (EC 2.1.1.35), no gene assigned.
- S-Adenosyl-L-methionine + tRNA guanine => S-Adenosyl-homocysteine + H+ + tRNA containing N1-methylguanine in the cytosol. S-Adenosyl-L-methionine:tRNA (guanine-N1-)-methyltransferase (EC 2.1.1.31), no gene assigned.
- S-Adenosyl-L-methionine + tRNA guanine => S-Adenosyl-homocysteine + tRNA containing N7-methylguanine in the cytosol. S-Adenosyl-L-methionine:tRNA (guanine-N7-)-methyltransferase (EC 2.1.1.33), no gene assigned.
- H2O + Penicillin G => H+ + Benzylpenicilloic acid in the cytosol. rxn11599 (EC 3.5.2.6), no gene assigned.
- S-Adenosyl-L-methionine + tRNA UpsiC => S-Adenosyl-homocysteine + H+ + tRNA TpsiC in the cytosol. S-Adenosyl-L-methionine:tRNA (uracil-5-)-methyltransferase (EC 2.1.1.35), no gene assigned.
- Fe2+ + Protoporphyrin <=> Heme + 2 H+ in the cytosol. ferrochelatase, no gene assigned.
- PPi + AICAR <=> PRPP + C04051 in the cytosol. adenine phosphoribosyltransferase (EC 2.4.2.7), no gene assigned.
- H2O + Crotonyl-CoA <=> 3-Hydroxybutyryl-CoA in the cytosol. 3-Hydroxybutyryl-CoA-hydratase, no gene assigned.
- NAD + 3-Hydroxybutyryl-CoA <=> NADH + H+ + Acetoacetyl-CoA in the cytosol. 3-Hydroxybutyryl-CoA-reductase, no gene assigned.
- NADP + H+ + ferrodoxin (reduced form 4:2) <=> NADPH + ferrodoxin (oxidized form 4:2) in the cytosol. ferredoxin-NADP reductase (EC 1.18.1.2), no gene assigned.
- 4-Aminobutanal + 1,3-Propanediamine + FADH2 => H2O + FAD + Spermidine in the cytosol. Spermidine dehydrogenase, no gene assigned.
- 2 Undecaprenyl-diphospho-N-acetylmuramoyl--N-acetylglucosamine-L-ala-D-glu-meso-2-6-diaminopimeloyl-D-ala-D-ala => 2 H+ + 2 Bactoprenyl diphosphate + two linked disacharide pentapeptide murein units (uncrosslinked, middle of chain) in the cytosol. Peptidoglycan subunit synthesis, no gene assigned.
- ATP + N-Acetyl-D-hexosamine <=> ADP + N-Acetyl-alpha-D-hexosamine 1-phosphate in the cytosol. ATP:N-acetyl-D-hexosamine 1-phosphotransferase (EC 2.7.1.162), no gene assigned.
- ATP + tRNA uridine + C15812 <=> PPi + AMP + C15811 + tRNA containing s2U in the cytosol. [enzyme]-S-sulfanylcysteine:tRNA-uridine sulfurtransferase(ATP-hydrolysing) (EC 2.8.1.4), no gene assigned.
- NADPH + H+ + 2-Keto-D-gluconic acid => NADP + GLCN in the cytosol. D-gluconate:NADP+ 2-oxidoreductase (EC 1.1.1.215), no gene assigned.
- H2O + N-Acyl-L-homoserine lactone <=> N-Acyl-L-homoserine in the cytosol. N-acyl-L-homoserine-lactone lactonohydrolase (EC 3.1.1.81), no gene assigned.
- ATP + Protein tyrosine => ADP + Protein tyrosine phosphate in the cytosol. ATP:[protein]-L-tyrosine O-phosphotransferase (receptor-type) (EC 2.7.10.1, 2.7.10.2, 2.7.12.1, 2.7.12.2), no gene assigned.
- H2O + Protein tyrosine phosphate => Phosphate + H+ + Protein tyrosine in the cytosol. Protein-tyrosine-phosphate phosphohydrolase (EC 3.1.3.48), no gene assigned.
- NADH + H+ + Aldose => NAD + Alditol in the cytosol. Alditol:NAD+ 1-oxidoreductase (EC 1.1.1.21), no gene assigned.
- NADP + Alditol <=> NADPH + H+ + Aldose in the cytosol. Alditol:NADP+ 1-oxidoreductase (EC 1.1.1.21), no gene assigned.